Cell wall biosynthesis in Lachnoclostridium nov ERR2221145
Subsystem of AGORA2 Lachnoclostridium nov ERR2221145, a genome-scale metabolic model of Lachnoclostridium nov ERR2221145, version 2.01. It holds 38 reactions and 26 genes.
Reactions are grouped by the subsystem they have in other AGORA2 strains.

reaction | equation | compartment | EC | gene rule | PMID
CDP-glycerol polyglycerophosphate glycerophosphotransferase | N-Acetyl-beta-D-mannosaminyl-1,4-N-acetyl-D- glucosaminyldiphosphoundecaprenol + 45 CDPglycerol <-> 45 CMP + 45 proton + Prenol-45n teichoic acid | cytoplasm | - | unknown gene and ERR2221145.contigs.RAST.CDS.1637 | -
D-alanine-polyphosphoribitol ligase | 45 D-alanine + 45 ATP + Prenol-45n teichoic acid -> 45 AMP + 45 Water + 45 Diphosphate + Prenol-45n teichoic acid-alanine substituted | cytoplasm | - | - | -
Teichoic acid D-alanine substituted export | Peptidoglycan polymer (n-1 subunits) + Prenol-45n teichoic acid-alanine substituted <-> glycerol teichoic acid (n=45), linked, D-ala substituted + Undecaprenyl phosphate | cytoplasm | - | ERR2221145.contigs.RAST.CDS.5543 and (ERR2221145.contigs.RAST.CDS.275 or ERR2221145.contigs.RAST.CDS.5564) | -
UDP-N-acetylglucosamine:undecaprenylphosphate N-acetylglucosamine -1-phosphate transferase | UDP-N-acetyl-alpha-D-glucosamine(2-) + Undecaprenyl phosphate -> UMP + Undecaprenyl diphospho N-acetyl-glucosamine | cytoplasm | 2.7.8.33 | - | -
Minor teichoic acid synthesis (n=30) | Water + 30 UDP-N-acetyl-D-galactosamine(2-) + 30 UDPglucose <-> minor teichoic acid (acetylgalactosamine glucose phosphate, n=30) + 30 UDP + 30 UMP | cytoplasm | - | - | -
phospho-N-acetylmuramoyl-pentapeptide-transferase (gamma-glutamate) | UDP-N-acetylmuramoyl-L-alanyl-gamma-D-glutamyl-L-lysyl-D-alanyl-D-alanine + Undecaprenyl phosphate -> Undecaprenyl-diphospho-N-acetylmuramoyl-L-alanyl-gamma-D-glutamyl-L-lysyl-D-alanyl-D-alanine + UMP | cytoplasm | 2.7.8.13 | ERR2221145.contigs.RAST.CDS.2962 | -
UDP-N-acetylglucosamine-N-acetylmuramyl-(pentapeptide)pyrophosphoryl-undecaprenol N-acetylglucosamine transferase | Undecaprenyl-diphospho-N-acetylmuramoyl-L-alanyl-gamma-D-glutamyl-L-lysyl-D-alanyl-D-alanine + UDP-N-acetyl-alpha-D-glucosamine(2-) -> proton + Undecaprenyl-diphospho-N-acetylmuramoyl-(N-acetylglucosamine)-L-alanyl-gamma-D-glutamyl-L-lysyl-D-alanyl-D-alanine + UDP | cytoplasm | 2.4.1.227 | ERR2221145.contigs.RAST.CDS.1739 | -
glutamine synthetase (uaaGgla) | ATP + Ammonium + Undecaprenyl-diphospho-N-acetylmuramoyl-(N-acetylglucosamine)-L-alanyl-gamma-D-glutamyl-L-lysyl-D-alanyl-D-alanine -> ADP + proton + hydrogenphosphate + Undecaprenyl-diphospho-N-acetylmuramoyl-(N-acetylglucosamine)-L-alanyl-D-isoglutaminyl-L-lysyl-D-alanyl-D-alanine | cytoplasm | 6.3.1.2 | ERR2221145.contigs.RAST.CDS.3547 or ERR2221145.contigs.RAST.CDS.6151 | -
phospho-N-acetylmuramoyl-pentapeptide-transferase (meso-2,6-diaminopimelate) | Undecaprenyl phosphate + UDP-N-acetylmuramoyl-L-alanyl-D-glutamyl-meso-2,6-diaminopimeloyl-D-alanyl-D-alanine -> Undecaprenyl-diphospho-N-acetylmuramoyl-L-alanyl-D-glutamyl-meso-2,6-diaminopimeloyl-D-alanyl-D-alanine + UMP | cytoplasm | 2.7.8.13 | ERR2221145.contigs.RAST.CDS.2962 | -
UDP-N-acetylglucosamine-N-acetylmuramyl-(pentapeptide)pyrophosphoryl-undecaprenol N-acetylglucosamine transferase | UDP-N-acetyl-alpha-D-glucosamine(2-) + Undecaprenyl-diphospho-N-acetylmuramoyl-L-alanyl-D-glutamyl-meso-2,6-diaminopimeloyl-D-alanyl-D-alanine -> proton + Undecaprenyl-diphospho-N-acetylmuramoyl-(N-acetylglucosamine)-L-ala-D-glu-meso-2,6-diaminopimeloyl-D-ala-D-ala + UDP | cytoplasm | 2.4.1.227 | ERR2221145.contigs.RAST.CDS.1739 | -
glutamine synthetase (uaagmda) | ATP + Ammonium + Undecaprenyl-diphospho-N-acetylmuramoyl-(N-acetylglucosamine)-L-ala-D-glu-meso-2,6-diaminopimeloyl-D-ala-D-ala -> ADP + proton + hydrogenphosphate + Undecaprenyl-diphospho-N-acetylmuramoyl-(N-acetylglucosamine)-L-alanyl-D-glutaminyl-meso-2,6-diaminopimeloyl-D-alanyl-D-alanine | cytoplasm | 6.3.1.2 | ERR2221145.contigs.RAST.CDS.6151 or ERR2221145.contigs.RAST.CDS.3547 | -
Peptidoglycan subunit synthesis | Peptidoglycan polymer (n-1 subunits) + proton + Undecaprenyl-diphospho-N-acetylmuramoyl-(N-acetylglucosamine)-L-ala-D-glu-meso-2,6-diaminopimeloyl-D-ala-D-ala -> Peptidoglycan polymer (n subunits) + Carbon dioxide + Undecaprenyl diphosphate | cytoplasm | - | ERR2221145.contigs.RAST.CDS.1681 or ERR2221145.contigs.RAST.CDS.3760 or ERR2221145.contigs.RAST.CDS.1542 | -
undecaprenyl-diphosphatase | Water + Undecaprenyl diphosphate -> proton + hydrogenphosphate + Undecaprenyl phosphate | cytoplasm | 3.6.1.27 | ERR2221145.contigs.RAST.CDS.1849 | -
Teichoic acid glucose substituted export | Peptidoglycan polymer (n-1 subunits) + Prenol-45n teichoic acid-glucose substituted <-> glycerol teichoic acid (n=45), linked, glucose substituted + Undecaprenyl phosphate | cytoplasm | - | ERR2221145.contigs.RAST.CDS.5543 and (ERR2221145.contigs.RAST.CDS.275 or ERR2221145.contigs.RAST.CDS.5564) | -
Teichoic acid unsubstituted export | Peptidoglycan polymer (n-1 subunits) + Prenol-45n teichoic acid <-> glycerol teichoic acid (n=45), linked, unsubstituted + Undecaprenyl phosphate | cytoplasm | - | (ERR2221145.contigs.RAST.CDS.275 or ERR2221145.contigs.RAST.CDS.5564) and ERR2221145.contigs.RAST.CDS.5543 | -
Polyglycerol-phosphate alpha-glucosyltransferase | Prenol-45n teichoic acid + 45 UDPglucose <-> 45 proton + Prenol-45n teichoic acid-glucose substituted + 45 UDP | cytoplasm | - | - | -
glucosamine-1-phosphate N-acetyltransferase | Acetyl-CoA + D-Glucosamine 1-phosphate -> N-Acetyl-D-glucosamine 1-phosphate + Coenzyme A + proton | cytoplasm | 2.3.1.157 | unknown gene and ERR2221145.contigs.RAST.CDS.5997 | -
glutamine synthetase (uaaAgld) | ATP + Ammonium + Undecaprenyl-diphospho-N-acetylmuramoyl-(N-acetylglucosamine)-L-alanyl-D-glutamyl-L-lysyl-D-alanyl-D-alanine -> ADP + proton + hydrogenphosphate + Undecaprenyl-diphospho-N-acetylmuramoyl-(N-acetylglucosamine)-L-alanyl-D-glutaminyl-L-lysyl-D-alanyl-D-alanine | cytoplasm | 6.3.1.2 | ERR2221145.contigs.RAST.CDS.3547 or ERR2221145.contigs.RAST.CDS.6151 | -
Hexadecanoyl(palmitoyl)-glycerol-3-phosphate O-acyltransferase | Glycerol 3-phosphate + fa6coa,Iso-C16:0 CoA Isohexadecanoyl-CoA <-> 1-hexadecanoyl-sn-glycerol 3-phosphate + Coenzyme A | cytoplasm | - | ERR2221145.contigs.RAST.CDS.6040 and ERR2221145.contigs.RAST.CDS.1470 | -
phosphoglucosamine mutase | D-Glucosamine 1-phosphate <-> D-Glucosamine 6-phosphate | cytoplasm | 5.4.2.10 | ERR2221145.contigs.RAST.CDS.5255 or ERR2221145.contigs.RAST.CDS.5509 or ERR2221145.contigs.RAST.CDS.675 | -
Stearoyl-glycerol-3-phosphate O-acyltransferase | Glycerol 3-phosphate + Stearoyl-CoA (n-C18:0CoA) -> 1-octadecanoyl-sn-glycerol 3-phosphate + Coenzyme A | cytoplasm | - | ERR2221145.contigs.RAST.CDS.1470 and ERR2221145.contigs.RAST.CDS.6040 | -
Tetradecanoyl-CoA(myristoyl)-glycerol-3-phosphate O-acyltransferase | Glycerol 3-phosphate + Tetradecanoyl-CoA (n-C14:0CoA) <-> 1-tetradecanoyl-sn-glycerol 3-phosphate + Coenzyme A | cytoplasm | - | ERR2221145.contigs.RAST.CDS.1470 and ERR2221145.contigs.RAST.CDS.6040 | -
DTDP-4-Dehydrorhamnose 3, 5-Epimerase | dTDP-4-dehydro-6-deoxy-alpha-D-glucose(2-) -> dTDP-4-dehydro-6-deoxy-L-mannose(2-) | cytoplasm | 5.1.3.13 | ERR2221145.contigs.RAST.CDS.5542 | -
myristoyl-lipoteichoic acid synthesis (n=24), linked, unsubstituted | 24 CDPglycerol + Diglucosyl-1,2 dimyristoylglycerol <-> 24 CMP + 24 proton + Myristoyllipoteichoic acid (n=24), linked, unsubstituted | cytoplasm | 2.7.8.12 | ERR2221145.contigs.RAST.CDS.1637 | -
palmitoyl-lipoteichoic acid synthesis (n=24), linked, unsubstituted | 24 CDPglycerol + Diglucosyl-1,2 dipalmitoylglycerol <-> 24 CMP + 24 proton + Palmitoyllipoteichoic acid (n=24), linked, unsubstituted | cytoplasm | 2.7.8.12 | ERR2221145.contigs.RAST.CDS.1637 | -
stearoyl-lipoteichoic acid synthesis (n=24), linked, unsubstituted | 24 CDPglycerol + Diglucosyl-1,2 distearoylglycerol <-> 24 CMP + 24 proton + Stearoyllipoteichoic acid (n=24), linked, unsubstituted | cytoplasm | 2.7.8.12 | ERR2221145.contigs.RAST.CDS.1637 | -
anteisopentadecanoyl-lipoteichoic acid synthesis (n=24), linked, unsubstituted | 24 CDPglycerol + Diglucosyl-1,2 dianteisopentadecanoylglycerol <-> Anteisopentadecanoyllipoteichoic acid (n=24), linked, unsubstituted + 24 CMP + 24 proton | cytoplasm | 2.7.8.12 | ERR2221145.contigs.RAST.CDS.1637 | -
anteisoheptadecanoyl-lipoteichoic acid synthesis (n=24), linked, unsubstituted | 24 CDPglycerol + Diglucosyl-1,2 dianteisoheptadecanoylglycerol <-> Anteisoheptadecanoyllipoteichoic acid (n=24), linked, unsubstituted + 24 CMP + 24 proton | cytoplasm | 2.7.8.12 | ERR2221145.contigs.RAST.CDS.1637 | -
isotetradecanoyl-lipoteichoic acid synthesis (n=24), linked, unsubstituted | 24 CDPglycerol + Diglucosyl-1,2 diisotetradecanoylglycerol <-> 24 CMP + 24 proton + Isotetradecanoyllipoteichoic acid (n=24), linked, unsubstituted | cytoplasm | 2.7.8.12 | ERR2221145.contigs.RAST.CDS.1637 | -
isopentadecanoyl-lipoteichoic acid synthesis (n=24), linked, unsubstituted | 24 CDPglycerol + Diglucosyl-1,2 diisopentadecanoylglycerol <-> 24 CMP + 24 proton + Isopentadecanoyllipoteichoic acid (n=24), linked, unsubstituted | cytoplasm | 2.7.8.12 | ERR2221145.contigs.RAST.CDS.1637 | -
isohexadecanoyl-lipoteichoic acid synthesis (n=24), linked, unsubstituted | 24 CDPglycerol + Diglucosyl-1,2 diisohexadecanoylglycerol <-> 24 CMP + 24 proton + Isohexadecanoyllipoteichoic acid (n=24), linked, unsubstituted | cytoplasm | 2.7.8.12 | ERR2221145.contigs.RAST.CDS.1637 | -
isoheptadecanoyl-lipoteichoic acid synthesis (n=24), linked, unsubstituted | 24 CDPglycerol + Diglucosyl-1,2 diisoheptadecanoylglycerol <-> 24 CMP + 24 proton + Isoheptadecanoyllipoteichoic acid (n=24), linked, unsubstituted | cytoplasm | 2.7.8.12 | ERR2221145.contigs.RAST.CDS.1637 | -
UDP-N-acetylenolpyruvoylglucosamine reductase | proton + Nicotinamide adenine dinucleotide phosphate - reduced + UDP-N-acetyl-3-O-(1-carboxyvinyl)-D-glucosamine -> Nicotinamide adenine dinucleotide phosphate + UDP-N-acetylmuramate | cytoplasm | 1.1.1.158 | ERR2221145.contigs.RAST.CDS.5763 | -
UDP-N-acetylmuramoyl-L-alanine synthetase | L-alanine + ATP + UDP-N-acetylmuramate -> ADP + proton + hydrogenphosphate + UDP-N-acetylmuramoyl-L-alanine | cytoplasm | 6.3.2.8 | ERR2221145.contigs.RAST.CDS.3817 | -
UDP-N-acetylmuramoyl-L-alanyl-D-glutamate synthetase | ATP + D-Glutamate + UDP-N-acetylmuramoyl-L-alanine -> ADP + proton + hydrogenphosphate + UDP-N-acetylmuramoyl-L-alanyl-D-glutamate | cytoplasm | 6.3.2.9 | ERR2221145.contigs.RAST.CDS.2963 or ERR2221145.contigs.RAST.CDS.381 | -
UDP-N-acetylmuramoyl-L-alanyl-D-glutamyl-meso-2,6-diaminopimelate synthetase | meso-2,6-Diaminoheptanedioate + ATP + UDP-N-acetylmuramoyl-L-alanyl-D-glutamate -> ADP + proton + hydrogenphosphate + UDP-N-acetylmuramoyl-L-alanyl-D-gamma-glutamyl-meso-2,6-diaminopimelate | cytoplasm | 6.3.2.13 | ERR2221145.contigs.RAST.CDS.5823 | -
UDP-N-acetylmuramoyl-L-alanyl-D-glutamyl-meso-2,6-diaminopimeloyl-D-alanyl-D-alanine synthetase | D-Alanyl-D-alanine + ATP + UDP-N-acetylmuramoyl-L-alanyl-D-gamma-glutamyl-meso-2,6-diaminopimelate -> ADP + proton + hydrogenphosphate + UDP-N-acetylmuramoyl-L-alanyl-D-glutamyl-meso-2,6-diaminopimeloyl-D-alanyl-D-alanine | cytoplasm | 6.3.2.15 | - | -
Undecaprenyl diphosphate synthase | Farnesyl diphosphate + 8 Isopentenyl diphosphate -> 8 Diphosphate + Undecaprenyl diphosphate | cytoplasm | 2.5.1.31 | ERR2221145.contigs.RAST.CDS.5939 or ERR2221145.contigs.RAST.CDS.838 | -

Genes: ERR2221145.contigs.RAST.CDS.1637, ERR2221145.contigs.RAST.CDS.5997, ERR2221145.contigs.RAST.CDS.3547, ERR2221145.contigs.RAST.CDS.6151, ERR2221145.contigs.RAST.CDS.6040, ERR2221145.contigs.RAST.CDS.1470, ERR2221145.contigs.RAST.CDS.2962, ERR2221145.contigs.RAST.CDS.1681, ERR2221145.contigs.RAST.CDS.3760, ERR2221145.contigs.RAST.CDS.1542, ERR2221145.contigs.RAST.CDS.5255, ERR2221145.contigs.RAST.CDS.5509, ERR2221145.contigs.RAST.CDS.675, ERR2221145.contigs.RAST.CDS.5542, ERR2221145.contigs.RAST.CDS.5543, ERR2221145.contigs.RAST.CDS.275, ERR2221145.contigs.RAST.CDS.5564, ERR2221145.contigs.RAST.CDS.5823, ERR2221145.contigs.RAST.CDS.1739, ERR2221145.contigs.RAST.CDS.2963, ERR2221145.contigs.RAST.CDS.381, ERR2221145.contigs.RAST.CDS.3817, ERR2221145.contigs.RAST.CDS.5763, ERR2221145.contigs.RAST.CDS.1849, ERR2221145.contigs.RAST.CDS.5939, ERR2221145.contigs.RAST.CDS.838